Shewanella_baltica_S4_bc04_testmultiplegenomes (TheMEMOLab/SalmonMicrobialGenomeAtlas_SMGA): Aminosugar metabolism
Organism: Shewanella baltica
11 reactions and 22 genes.

1. N-acetylneuraminate synthase
   N-acetyl-D-mannosamine + H2O + Phosphoenolpyruvate => N-acetylneuraminate + phosphate  (cytosol)
   Genes: Shewanella_baltica_S4_bc04__testmultiplegenomes.RAST.CDS.1825

2. N-acetylgalactosamine-6-phosphate amidohydrolase
   N-Acetyl-D-galactosamine 6-phosphate + H2O => Acetate + D-galactosamine-6-phosphate  (cytosol)
   Genes: Shewanella_baltica_S4_bc04__testmultiplegenomes.RAST.CDS.3796 or Shewanella_baltica_S4_bc04__testmultiplegenomes.RAST.CDS.4368 or Shewanella_baltica_S4_bc04__testmultiplegenomes.RAST.CDS.3795

3. Hexosaminidase, EC 3.2.1.52
   N,N-diacetylchitobiose + H2O <=> 2 N-acetyl-D-glucosamine  (cytosol)
   Genes: Shewanella_baltica_S4_bc04__testmultiplegenomes.RAST.CDS.4029 or Shewanella_baltica_S4_bc04__testmultiplegenomes.RAST.CDS.4371 or Shewanella_baltica_S4_bc04__testmultiplegenomes.RAST.CDS.4030 or Shewanella_baltica_S4_bc04__testmultiplegenomes.RAST.CDS.2658 or Shewanella_baltica_S4_bc04__testmultiplegenomes.RAST.CDS.2659 or Shewanella_baltica_S4_bc04__testmultiplegenomes.RAST.CDS.4372

4. N-Acetylglucosamine Kinase, EC 2.7.1.59
   N-acetyl-D-glucosamine + ATP => N-acetyl-D-glucosamine 6-phosphate(2-) + ADP + H+  (cytosol)
   Genes: Shewanella_baltica_S4_bc04__testmultiplegenomes.RAST.CDS.3797

5. N-Acetylglucosamine-6-Phosphate Deacetylase, EC 3.5.1.25
   N-acetyl-D-glucosamine 6-phosphate(2-) + H2O => Acetate + D-Glucosamine 6-phosphate  (cytosol)
   Genes: Shewanella_baltica_S4_bc04__testmultiplegenomes.RAST.CDS.3795 or Shewanella_baltica_S4_bc04__testmultiplegenomes.RAST.CDS.3796 or Shewanella_baltica_S4_bc04__testmultiplegenomes.RAST.CDS.4368

6. Glucosamine-6-Phosphate Deaminase, EC 3.5.99.6
   D-Glucosamine 6-phosphate + H2O => D-Fructose 6-phosphate + Ammonium  (cytosol)
   Genes: Shewanella_baltica_S4_bc04__testmultiplegenomes.RAST.CDS.4369

7. Glutamine-Fructose-6-Phosphate Transaminase, EC 2.6.1.16
   D-Fructose 6-phosphate + L-glutamine => D-Glucosamine 6-phosphate + L-glutamate  (cytosol)
   Genes: Shewanella_baltica_S4_bc04__testmultiplegenomes.RAST.CDS.5944 or Shewanella_baltica_S4_bc04__testmultiplegenomes.RAST.CDS.5943

8. CDPglucose 4,6-hydro-lyase
   CDPglucose => CDP-4-dehydro-6-deoxy-D-glucose + H2O  (cytosol)
   Genes: Shewanella_baltica_S4_bc04__testmultiplegenomes.RAST.CDS.1832

9. UDP-N-Acetylglucosamine Diphosphorylase, EC 2.7.7.23
   N-Acetyl-D-glucosamine 1-phosphate + H+ + UTP => Diphosphate + UDP-N-acetyl-alpha-D-glucosamine(2-)  (cytosol)
   Genes: Shewanella_baltica_S4_bc04__testmultiplegenomes.RAST.CDS.5950 and Shewanella_baltica_S4_bc04__testmultiplegenomes.RAST.CDS.5950

10. UDP-N-acetylglucosamine acyltransferase, EC 2.3.1.129
   (R)-3-Hydroxytetradecanoyl-[acyl-carrier protein] + UDP-N-acetyl-alpha-D-glucosamine(2-) <=> acyl carrier protein + UDP-3-O-(3-hydroxytetradecanoyl)-N-acetylglucosamine  (cytosol)
   Genes: (Shewanella_baltica_S4_bc04__testmultiplegenomes.RAST.CDS.3946 or Shewanella_baltica_S4_bc04__testmultiplegenomes.RAST.CDS.3945) or (Shewanella_baltica_S4_bc04__testmultiplegenomes.RAST.CDS.5428 or Shewanella_baltica_S4_bc04__testmultiplegenomes.RAST.CDS.5429 or Shewanella_baltica_S4_bc04__testmultiplegenomes.RAST.CDS.3518)

11. UDP-N-acetylglucosamine 1-carboxyvinyltransferase (EC 2.5.1.7)
   Phosphoenolpyruvate + UDP-N-acetyl-alpha-D-glucosamine(2-) <=> phosphate + UDP-N-acetyl-3-O-(1-carboxyvinyl)-D-glucosamine  (cytosol)
   Genes: Shewanella_baltica_S4_bc04__testmultiplegenomes.RAST.CDS.4959